A KEGG organism pathway
Organism: Streptomyces sp. MOE7 (Prokaryotes > Bacteria > Actinomycetota > Streptomyces)
Genes are placed on KEGG's reference pathway by orthology. The organism may not use every step.

Interactions and regulation (reference wiring, genes placed by orthology)
  STRMOE7_26355 [MMAB] activates Cob(II)alamin by binding.
  Cobamide coenzyme activates STRMOE7_31540 [MUT].
  Cobamide coenzyme binds STRMOE7_26455 [MMAA]/STRMOE7_31535 [MMAA].
  STRMOE7_26455 [MMAA]/STRMOE7_31535 [MMAA] binds STRMOE7_31540 [MUT].

Genes
  STRMOE7_26355: ATP:cob(I)alamin adenosyltransferase [K00798; EC 2.5.1.17]
  STRMOE7_26455: transporter [K07588; EC 3.6.5.-]
  STRMOE7_31535: ATPase/protein kinase [K07588; EC 3.6.5.-]
  STRMOE7_31540: methylmalonyl-CoA mutase [K01847; EC 5.4.99.2]
  STRMOE7_08905: methionine synthase [K00548; EC 2.1.1.13]

Name of this pathway: Cobalamin transport and metabolism - Streptomyces sp. MOE7
KEGG pathway stro04980
Class: Organismal Systems > Digestive system
